Methionine and cysteine metabolism in Escherichia coli KTE57
Subsystem of AGORA2 Escherichia coli KTE57, a genome-scale metabolic model of Escherichia coli KTE57, version 2.01. It holds 29 reactions and 37 genes.

1. Methyltransferase, EC 2.1.1.-
   5 Methyltetrahydropteroyltri L glutamate + S-Adenosyl-L-homocysteine + H+ <=> S-Adenosyl-L-methionine + Tetrahydropteroyltri L glutamate  (cytosol)
   Genes: WP_001540223.1 or A1SM_RS01275
   MetaNetX MNXR29256

2. S-adenosyl-L-methionine:S-adenosyl-L-methionine 3-amino-3-carboxypropyltransferase
   3 S-Adenosyl-L-methionine <=> 3 5-Methylthioadenosine + 4 H+ + Nicotianamine  (cytosol)
   Genes: A1SM_RS04840

3. Adenosylhomocysteinase, EC 3.3.1.1
   S-Adenosyl-L-homocysteine + H2O <=> Adenosine + L-homocysteine  (cytosol)
   Genes: A1SM_RS01205
   MetaNetX MNXR578

4. Cystathionine Beta-Synthase, EC 4.2.1.22
   L-homocysteine + L-serine => L-cystathionine + H2O  (cytosol)
   Genes: 1182664.3.4024_5.peg or 1182664.3.4030_5.peg
   Rhea 10115; KEGG R01290; MetaNetX MNXR97019

5. cystathionine b-lyase, EC 4.4.1.8
   L-cystathionine + H2O => L-homocysteine + Ammonium + Pyruvate  (cytosol)
   Genes: 1182664.3.1052_18.peg
   MetaNetX MNXR93712

6. Methionine Synthase, EC 2.1.1.13
   5-Methyltetrahydrofolate + L-homocysteine => H+ + L-methionine + 5,6,7,8-Tetrahydrofolate  (cytosol)
   Genes: 1182664.3.9.peg
   Rhea 11175; KEGG R00946; MetaNetX MNXR101481

7. Methionine Adenosyltransferase, EC 2.5.1.6
   ATP + H2O + L-methionine => S-Adenosyl-L-methionine + phosphate + Diphosphate  (cytosol)
   Genes: A1SM_RS17925
   Rhea 21083; KEGG R00177; MetaNetX MNXR101407

8. methionine g lyase, EC 4.4.1.11
   H2O + L-methionine => 2-Oxobutanoate + Methanethiol + Ammonium  (cytosol)
   Genes: A1SM_RS07735
   MetaNetX MNXR83302

9. O-succinylhomoserine lyase (elimination), reversible, EC 4.2.99.9
   H2O + O-Succinyl-L-homoserine <=> 2-Oxobutanoate + H+ + Ammonium + Succinate  (cytosol)
   Genes: WP_000197204.1 or A1SM_RS00375
   MetaNetX MNXR84197

10. O-succinylhomoserine lyase reversible, EC 4.2.99.9
   L-cysteine + O-Succinyl-L-homoserine <=> L-cystathionine + H+ + Succinate  (cytosol)
   Genes: A1SM_RS00375 or WP_000197204.1
   MetaNetX MNXR15065

11. L-methionine methanethiol-lyase
   L-methionine <=> 2-Aminobut-2-enoate + Methanethiol  (cytosol)
   Genes: A1SM_RS07735

12. L-methionine-S-oxide reductase, reversible, EC 1.8.4.13, 1.8.4.14
   L-Methionine Sulfoxide + Reduced thioredoxin <=> H2O + L-methionine + Oxidized thioredoxin  (cytosol)
   Genes: A1SM_RS22640
   MetaNetX MNXR83306

13. cysteine synthase (Thiosulfate), EC 2.5.1.47
   O-Acetyl-L-serine + Reduced thioredoxin + thiosulfate(2-) <=> Acetate + L-cysteine + H+ + Sulfite + Oxidized thioredoxin  (cytosol)
   Genes: A1SM_RS04840
   MetaNetX MNXR82091

14. Cysteine Desulfhydrase, EC 4.4.1.1
   L-cysteine + H2O => Hydrogen sulfide + Ammonium + Pyruvate  (cytosol)
   Genes: WP_001314161.1 or A1SM_RS18710
   MetaNetX MNXR82085

15. cysteine synthase, EC 2.5.1.47
   O-Acetyl-L-serine + Hydrogen sulfide => Acetate + L-cysteine + H+  (cytosol)
   Genes: 1182664.3.4024_5.peg or 1182664.3.4030_5.peg
   MetaNetX MNXR30965

16. Cysteine Transaminase, EC 2.6.1.1, 2.6.1.3
   2-Oxoglutarate + L-cysteine <=> L-glutamate + 3-mercaptopyruvate  (cytosol)
   Genes: WP_000612054.1
   KEGG R00896; MetaNetX MNXR96990

17. 2-keto-4-methylthiobutyrate transamination, EC 2.6.1.5, 2.6.1.57
   2-keto-4-methylthiobutyrate + L-glutamate => 2-Oxoglutarate + L-methionine  (cytosol)
   Genes: A1SM_RS14340
   KEGG R07396; MetaNetX MNXR95923

18. 3-Mercaptopyruvate:Cyanide Sulfurtransferase, EC 2.8.1.2
   3-mercaptopyruvate + Sulfite => Pyruvate + thiosulfate(2-)  (cytosol)
   Genes: A1SM_RS13595 or WP_000951218.1
   Rhea 21743; KEGG R03105

19. 3-sulfolactate bisulfite-lyase
   3-Sulfolactate <=> H+ + Pyruvate + Sulfite  (cytosol)
   Genes: A1SM_RS09260 or WP_001237802.1

20. 3-Mercaptolactate:NAD+ Oxidoreductase, EC 1.1.1.27
   3-Mercaptolactate + NAD+ <=> H+ + 3-mercaptopyruvate + NADH  (cytosol)
   Genes: A1SM_RS02365
   MetaNetX MNXR69411

21. 3-Mercaptopyruvate Sulfurtransferase, EC 2.8.1.2
   hydrogen cyanide + 3-mercaptopyruvate => H+ + Pyruvate + thiocyanate  (cytosol)
   Genes: A1SM_RS13595 or WP_000951218.1
   KEGG R03106; MetaNetX MNXR101422

22. O-Acetyl-L-homoserine succinate-lyase (adding cysteine), EC 2.5.1.48
   O-Acetyl-L-homoserine + L-cysteine => Acetate + L-cystathionine + H+  (cytosol)
   Genes: 1182664.3.4941.peg
   MetaNetX MNXR79604

23. 5 methyltetrahydropteroyltriglutamate homocysteine S methyltransferase, EC 2.1.1.14
   5 Methyltetrahydropteroyltri L glutamate + L-homocysteine => L-methionine + Tetrahydropteroyltri L glutamate  (cytosol)
   Genes: 1182664.3.4756_18.peg
   MetaNetX MNXR7613

24. S-adenosylhomocysteine nucleosidase reversible, EC 3.2.2.9
   S-Adenosyl-L-homocysteine + H2O <=> Adenine + S-Ribosyl-L-homocysteine  (cytosol)
   Genes: A1SM_RS21095 and A1SM_RS21095
   MetaNetX MNXR579

25. S-ribosylhomocysteine cleavage enzyme, EC 4.4.1.21
   S-Ribosyl-L-homocysteine => 4,5-dihydroxy-2,3-pentanedione + L-homocysteine  (cytosol)
   Genes: WP_001130208.1 or A1SM_RS16610
   MetaNetX MNXR4623

26. homoserine O-succinyltransferase, EC 2.3.1.46
   L-homoserine + Succinyl-CoA => CoA + O-Succinyl-L-homoserine  (cytosol)
   Genes: 1182664.3.4.peg
   MetaNetX MNXR3051

27. RE3009C
   Phosphoadenosine phosphosulfate + Reduced thioredoxin => 2 H+ + adenosine 3,5-bismonophosphate(4-) + Sulfite + Oxidized thioredoxin  (cytosol)
   Genes: (A1SM_RS16965 and unknown gene) or WP_000526500.1
   MetaNetX MNXR83571

28. Serine acetyltransferase (EC 2.3.1.30)
   Acetyl-CoA + L-serine => O-Acetyl-L-serine + CoA  (cytosol)
   Genes: 1182664.3.1763_4.peg or 1182664.3.4541_1.peg
   MetaNetX MNXR4808

29. L-Serine Ammonia-Lyase Ec:4.3.1.17
   L-serine => Ammonium + Pyruvate  (cytosol)
   Genes: WP_000624298.1 or WP_000622122.1 or ((A1SM_RS08245 or A1SM_RS17175 or A1SM_RS19300) and (A1SM_RS17175 or A1SM_RS08245 or A1SM_RS19300))
   MetaNetX MNXR84190